One subsystem of AGORA2 Escherichia coli KTE131, a genome-scale metabolic model of Escherichia coli KTE131, version 2.01: 13 reactions and 8 genes.

1. N-Acetyl-D-galactosaminyl-(N-acetylneuraminyl)-D-galactosyl-D-glucosylceramide Hydrolase
   N-Acetyl-D-galactosaminyl-1,4-beta-N-acetylneuraminyl-2,3-alpha-D- galactosyl-1,4-beta-D-glucosylceramide + H2O <-> N-acetylneuraminate + GA2  (cytosol)
   Genes: WP_000871488.1

2. (N-Acetylneuraminyl)-D-galactosyl-D-glucosylceramide hydrolase
   beta-D-Galactosyl-1,4-beta-D-glucosylceramide + N-acetylneuraminate <-> alpha-N-acetylneuraminosyl-(2->3)-beta-D-galactosyl-(1->4)-beta-D-glucosylceramide(1-) + H2O  (cytosol)
   Genes: WP_000871488.1

3. beta-D-Galactosyl-1,4-beta-D-glucosylceramide galactohydrolase
   beta-D-Galactosyl-1,4-beta-D-glucosylceramide + H2O <-> D-Galactose + D-glucosyl-N-acylsphingosine  (cytosol)
   Genes: WIU_RS21025 or WP_000177876.1

4. beta-D-Galactosyl-1,4-beta-D-glucosylceramide galactohydrolase
   beta-D-Galactosyl-1,4-beta-D-glucosylceramide + H2O <-> beta D-Galactose + D-glucosyl-N-acylsphingosine  (cytosol)
   Genes: WP_000177876.1 or WIU_RS21025

5. Phosphatidate Phosphatase, EC 3.1.3.4
   ceramide 1-phosphate(2-) + H2O -> N-acylsphingosine + phosphate  (cytosol)
   Genes: WP_001298457.1

6. Sphingomyelin Synthase (Homo Sapiens)
   N-acylsphingosine + Phosphatidylcholine -> diglyceride + sphingomyelin betaine  (cytosol)
   Genes: WP_000461633.1

7. Sphingomyelin Phosphodiesterase, EC 3.1.4.12
   H2O + sphingomyelin betaine -> choline phosphate(1-) + N-acylsphingosine + H+  (cytosol)
   Genes: WIU_RS01760

8. S-Adenosyl-L-Methionine:Phosphodimethylethanolamine N-Methyltransferase, EC 2.1.1.103
   Phosphodimethylethanolamine + S-Adenosyl-L-methionine <-> S-Adenosyl-L-homocysteine + choline phosphate(1-)  (cytosol)
   Genes: WP_000139096.1

9. S-Adenosyl-L-Methionine:Methylethanolamine Phosphate N-Methyltransferase, EC 2.1.1.103
   N-methylethanolaminium phosphate(1-) + S-Adenosyl-L-methionine <-> Phosphodimethylethanolamine + S-Adenosyl-L-homocysteine + 2 H+  (cytosol)
   Genes: WP_000139096.1

10. Phosphatidate Phosphatase, EC 3.1.3.4
   H2O + sphingosine 1-phosphate(1-) -> phosphate + sphingosine(1+)  (cytosol)
   Genes: WP_001298457.1

11. Sialidase, Cytosol (Neu2)
   N-acetylneuraminosyl-D-galactosyl-N-acetyl-D-galactosaminyl-(N-acetylneuraminosyl)-D-galactosyl-D-glucosylceramide dianion + H2O -> N-acetylneuraminate + ganglioside GM1  (cytosol)
   Genes: WP_000871488.1

12. Serine C-Palmitoyltransferase, EC 2.3.1.50
   H+ + Palmitoyl-CoA (n-C16:0CoA) + L-serine -> (2S)-1-hydroxy-3-oxooctadecan-2-aminium + CO2 + CoA  (cytosol)
   Genes: WP_000184862.1

13. 3-Sn-Phosphatidate Phosphohydrolase Sphingolipid Metabolism, EC 3.1.3.4
   H2O + (2S,3R)-2-azaniumyl-3-hydroxyoctadecyl phosphate -> phosphate + sphinganine(1+)  (cytosol)
   Genes: WP_001298457.1

Subsystem: Sphingolipid metabolism